Amino sugar and nucleotide sugar metabolism in an organism or community that the file does not name
Subsystem of 1496.5035.PATRIC.KEGGprot.bhi (csbl/cdifficile_diet_interactions), a genome-scale metabolic model of an organism or community that the file does not name. It holds 17 reactions and 24 genes.
The model file names no subsystems; reactions are grouped by the subsystem or pathway that their identifiers have in BiGG, VMH, KEGG or MetaCyc, so a group may be only a fragment of its pathway.
Gene identifiers with a prefix, such as cdc:CD196_2815, appear to be sequence matches in KEGG and can belong to other species.

1. Protein-N(pai)-phosphohistidine:sugar N(pai)-phosphotransferase (rxn15746_c), EC 2.7.1.69
   N-Acetylmuramate + Protein N-pros-phosphohistidine <-> 2-acetamido-3-O-[(1R)-1-carboxylatoethyl]-2-deoxy-6-O-phosphonato-beta-D-glucopyranose + Protein histidine  (cytosol)
   Genes: cdc:CD196_2815 or cdc:CD196_2357 or cdc:CD196_2894 or cdc:CD196_2845

2. Protein-N(pai)-phosphohistidine:sugar N(pai)-phosphotransferase (rxn15535_c), EC 2.7.1.69
   N-Acetyl-beta-D-glucosamine + Protein N-pros-phosphohistidine <-> N-Acetyl-D-glucosamine 6-phosphate + Protein histidine  (cytosol)
   Genes: cdc:CD196_2881

3. N-Acetyl-D-glucosamine-6-phosphate amidohydrolase (rxn01484_c), EC 3.5.1.25
   N-Acetyl-D-glucosamine 6-phosphate + H2O <-> D-Glucosamine phosphate + Acetate  (cytosol)
   Genes: cdc:CD196_0886 or tto:Thethe_02000 or mrub:DEO27_009135 or cdc:CD196_3229

4. D-Glucosamine-6-Phosphate Aminohydrolase (Ketol Isomerizing) (rxn15061_c), EC 3.5.99.6
   H2O + D-Glucosamine phosphate <-> NH3 + 6-O-phosphonato-beta-D-fructofuranose  (cytosol)
   Genes: cdc:CD196_0887

5. Atp:D-Glucosamine 6-Phosphotransferase (rxn31936_c), EC 2.7.1.1, 2.7.1.8
   GLUM + ATP <-> ADP + H+ + D-Glucosamine phosphate  (cytosol)
   Genes: palb:EJC50_28960 or soh:D1869_12900

6. Phosphoglucosamine Mutase (rxn32450_c), EC 5.4.2.10
   D-Glucosamine phosphate <-> D-Glucosamine1-phosphate  (cytosol)
   Genes: cdc:CD196_0131

7. Glucosamine-1-Phosphate N-Acetyltransferase (rxn30020_c), EC 2.3.1.157
   D-Glucosamine1-phosphate + Acetyl-CoA -> CoA + H+ + N-Acetyl-D-glucosamine1-phosphate  (cytosol)
   Genes: cdc:CD196_3306

8. Udp-N-Acetylglucosamine Diphosphorylase (rxn30068_c), EC 2.7.7.23
   N-Acetyl-D-glucosamine1-phosphate + UTP <-> PPi + UDP-N-acetylglucosamine  (cytosol)
   Genes: cdc:CD196_3306

9. UDP-N-acetyl-D-glucosamine 2-epimerase (rxn00297_c), EC 5.1.3.14
   UDP-N-acetylglucosamine <-> UDP-N-acetyl-D-mannosamine  (cytosol)
   Genes: cdc:CD196_0909

10. Phosphoenolpyruvate:Udp-N-Acetyl-D-Glucosamine 1-Carboxyvinyl-Transferase (rxn00461_c), EC 2.5.1.7
   UDP-N-acetylglucosamine + Phosphoenolpyruvate -> UDP-N-acetylglucosamine enolpyruvate + Phosphate  (cytosol)
   Genes: pdc:CDIF630_00239

11. UDP-N-acetylmuramate:NADP+ oxidoreductase (rxn02285_c), EC 1.1.1.158, 1.3.1.98
   UDP-MurNAc + NADP <-> UDP-N-acetylglucosamine enolpyruvate + NADPH + H+  (cytosol)
   Genes: cdf:CD630_34020

12. UDP-N-acetylmuramate:NADP+ oxidoreductase (rxn02284_c), EC 1.1.1.158, 1.3.1.98
   UDP-MurNAc + NAD <-> NADH + H+ + UDP-N-acetylglucosamine enolpyruvate  (cytosol)
   Genes: cdf:CD630_34020

13. Udp-N-Acetylglucosamine Hydro-Lyase (Inverting; Udp-2-Acetamido-2,6-Dideoxy-Beta-L-Arabino-Hexos-4-Ulose-Forming) (rxn16543_c), EC 4.2.1.115
   UDP-N-acetylglucosamine -> UDP-2-acetamido-2,6-dideoxy-beta-L-arabino-4-hexulose + H2O  (cytosol)
   Genes: gah:GAH_01467

14. N-Acetyl-D-glucosamine 6-phosphate 2-epimerase (rxn01506_c), EC 5.1.3.9
   N-Acetyl-D-glucosamine 6-phosphate <-> N-Acetylmannosamine 6-phosphate  (cytosol)
   Genes: len:LEP3755_23670 or cdf:CD630_22410 or noe:CLI64_15455

15. N-Acetylmuramate 6-Phosphate Hydro-Lyase (N-Acetyl-D-Glucosamine 6-Phosphate Forming) (rxn15745_c), EC 4.2.1.126
   2-acetamido-3-O-[(1R)-1-carboxylatoethyl]-2-deoxy-6-O-phosphonato-beta-D-glucopyranose + H2O <-> D-Lactate + N-Acetyl-D-glucosamine 6-phosphate  (cytosol)
   Genes: cdc:CD196_2834

16. chitobiose N-acetylglucosaminohydrolase (rxn15005_c), EC 3.2.1.52
   Chitobiose + H2O <-> 2 N-Acetyl-beta-D-glucosamine  (cytosol)
   Genes: abra:BN85314460

17. N-Acetylneuraminate pyruvate-lyase (N-acetyl-D-mannosamine-forming) (rxn15267_c), EC 4.1.3.3
   5-acetamido-3,5-dideoxy-D-glycero-beta-D-galacto-non-2-ulopyranosonate <-> N-Acetyl-D-mannosamine + Pyruvate  (cytosol)
   Genes: cdf:CD630_22400

Genes: cdc:CD196_0886, tto:Thethe_02000, mrub:DEO27_009135, cdc:CD196_3229, cdc:CD196_0887, cdc:CD196_2815, cdc:CD196_2357, cdc:CD196_2894, cdc:CD196_2845, palb:EJC50_28960, soh:D1869_12900, cdc:CD196_0909, cdf:CD630_34020, cdc:CD196_3306, abra:BN85314460, len:LEP3755_23670, cdf:CD630_22410, noe:CLI64_15455, cdc:CD196_0131, cdf:CD630_22400, pdc:CDIF630_00239, cdc:CD196_2834, gah:GAH_01467, cdc:CD196_2881